One subsystem of AGORA2 Escherichia coli P0298942 10, a genome-scale metabolic model of Escherichia coli P0298942 10, version 2.01: 9 reactions and 10 genes.

1. (S)-3-Hydroxybutanoyl-coa[c] 3-epimerase, EC 5.1.2.3
   (S)-3-hydroxybutanoyl-CoA(4-) ⇌ (R)-3-hydroxybutanoyl-CoA(4-)  (cytosol)
   Genes: ECP029894210_RS14585 or ECP029894210_RS22950
   MetaNetX MNXR6494

2. Acetyl-CoA:acetoacetyl-CoA transferase, reversible, EC 2.8.3.8
   Acetoacetyl-CoA + Acetate ⇌ Acetoacetate + Acetyl-CoA  (cytosol)
   Genes: (ECP029894210_RS13925 or ECP029894210_RS11020) and (ECP029894210_RS11020 or ECP029894210_RS13920)
   MetaNetX MNXR340

3. (R)-3-Hydroxybutanoate:NAD+ oxidoreductase, EC 1.1.1.30
   (R)-3-hydroxybutyrate + Nicotinamide adenine dinucleotide ⇌ Acetoacetate + proton + Nicotinamide adenine dinucleotide - reduced  (cytosol)
   Genes: ECP029894210_RS16450
   MetaNetX MNXR943

4. Acetyl-CoA:butyrate-CoA transferase, reversible, EC 2.8.3.8
   Acetate + Butanoyl-CoA ⇌ Acetyl-CoA + Butyrate  (cytosol)
   Genes: (ECP029894210_RS11020 or ECP029894210_RS13920) and (ECP029894210_RS11020 or ECP029894210_RS13925)
   MetaNetX MNXR980

5. glutaryl-CoA dehydrogenase, EC 1.3.8.6
   Flavin adenine dinucleotide oxidized + glutaryl-CoA(5-) + proton → crotonoyl-CoA(4-) + Carbon dioxide + Flavin adenine dinucleotide reduced  (cytosol)
   MetaNetX MNXR83034

6. acyl-CoA dehydrogenase (butanoyl-CoA), EC 1.3.8.1
   crotonoyl-CoA(4-) + proton + Nicotinamide adenine dinucleotide - reduced ⇌ Butanoyl-CoA + Nicotinamide adenine dinucleotide  (cytosol)
   Genes: ECP029894210_RS03230
   MetaNetX MNXR410

7. malate decarboxylating oxidoreductase (decarboxylating), EC 1.1.1.83
   D-Malate + Nicotinamide adenine dinucleotide → Carbon dioxide + Nicotinamide adenine dinucleotide - reduced + Pyruvate  (cytosol)
   Genes: ECP029894210_RS11595 and ECP029894210_RS11595
   MetaNetX MNXR3382

8. succinate-semialdehyde dehydrogenase (NAD), reversible, EC 1.2.1.16, 1.2.1.24
   Water + Nicotinamide adenine dinucleotide + Succinic semialdehyde ⇌ 2 proton + Nicotinamide adenine dinucleotide - reduced + Succinate  (cytosol)
   Genes: ECP029894210_RS10315
   MetaNetX MNXR4909

9. succinate-semialdehyde dehydrogenase (NADP), reversible, EC 1.2.1.16
   Water + Nicotinamide adenine dinucleotide phosphate + Succinic semialdehyde ⇌ 2 proton + Nicotinamide adenine dinucleotide phosphate - reduced + Succinate  (cytosol)
   Genes: ECP029894210_RS16065
   MetaNetX MNXR4910

Genes: ECP029894210_RS14585, ECP029894210_RS22950, ECP029894210_RS13925, ECP029894210_RS11020, ECP029894210_RS13920, ECP029894210_RS03230, ECP029894210_RS16450, ECP029894210_RS11595, ECP029894210_RS10315, ECP029894210_RS16065

Subsystem: Butanoate metabolism